One subsystem of AGORA 1.03 Micromonospora aurantiaca ATCC 27029, a genome-scale metabolic model of Micromonospora aurantiaca ATCC 27029: 10 reactions and 13 genes.

1. glutamate racemase, EC 5.1.1.3
   D-Glutamate <-> L-glutamate(1-)  (cytosol)
   Genes: g.2745.peg.927

2. 4-aminobutyrate transaminase
   4-Aminobutanoate + 2-Oxoglutarate <-> L-glutamate(1-) + Succinic semialdehyde  (cytosol)
   Genes: g.2745.peg.823

3. Glutamine Synthetase, EC 6.3.1.2
   ATP + L-glutamate(1-) + Ammonium -> ADP + L-glutamine + H+ + phosphate  (cytosol)
   Genes: 644283.3.peg.4254 or 644283.3.peg.4375 or 644283.3.peg.4389

4. glutaminase, EC 1.4.1.13, 1.4.7.1, 3.5.1.2
   L-glutamine + H2O -> L-glutamate(1-) + Ammonium  (cytosol)
   Genes: g.2745.peg.4978

5. glutamate dehydrogenase (NAD), EC 1.4.1.2, 1.4.1.3, 1.4.1.4
   L-glutamate(1-) + H2O + NAD+ -> 2-Oxoglutarate + H+ + NADH + Ammonium  (cytosol)
   Genes: 644283.3.peg.1399

6. glutamate dehydrogenase (NADP), EC 1.4.1.13, 1.4.1.3, 1.4.1.4
   L-glutamate(1-) + H2O + NADP+ <-> 2-Oxoglutarate + H+ + NADPH + Ammonium  (cytosol)
   Genes: 644283.3.peg.4553

7. L-Glutamate:NADP+ oxidoreductase (transaminating)
   2 L-glutamate(1-) + NADP+ <-> 2-Oxoglutarate + L-glutamine + H+ + NADPH  (cytosol)
   Genes: g.2745.peg.3936 and g.2745.peg.3431

8. glutamate synthase (NADPH), EC 1.4.1.13
   2-Oxoglutarate + L-glutamine + H+ + NADPH -> 2 L-glutamate(1-) + NADP+  (cytosol)
   Genes: 644283.3.peg.5439 or 644283.3.peg.5440

9. 1-pyrroline-5-carboxylate dehydrogenase, EC 1.2.1.88, 1.5.1.12
   1-Pyrroline-5-carboxylate + 2 H2O + NAD+ -> L-glutamate(1-) + H+ + NADH  (cytosol)
   Genes: g.2745.peg.452

10. 1-pyrroline-5-carboxylate dehydrogenase, EC 1.2.1.88, 1.5.1.12
   L-Glutamate 5-semialdehyde + H2O + NAD+ -> L-glutamate(1-) + 2 H+ + NADH  (cytosol)
   Genes: g.2745.peg.452

Genes: g.2745.peg.823, 644283.3.peg.4254, 644283.3.peg.4375, 644283.3.peg.4389, 644283.3.peg.1399, 644283.3.peg.4553, g.2745.peg.4978, g.2745.peg.3936, g.2745.peg.3431, g.2745.peg.927, 644283.3.peg.5439, 644283.3.peg.5440, g.2745.peg.452

Subsystem: Glutamate metabolism